Cardiolipin Biosynthesis CL(i-12:0/16:0/i-19:0/i-22:0) (SMP0235355)

Organism: Homo sapiens
Category: Metabolite Pathway / Metabolic

Description:
Cardiolipin (CL) is an important component of the inner mitochondrial membrane where it constitutes about 20% of the total lipid composition. It is essential for the optimal function of numerous enzymes that are involved in mitochondrial energy metabolism (Wikipedia). Cardiolipin biosynthesis occurs mainly in the mitochondria, but there also exists an alternative synthesis route for CDP-diacylglycerol that takes place in the endoplasmic reticulum. This second route may supplement this pathway. All membrane-localized enzymes are coloured dark green in the image. First, dihydroxyacetone phosphate (or glycerone phosphate) from glycolysis is used by the cytosolic enzyme glycerol-3-phosphate dehydrogenase [NAD(+)] to synthesize sn-glycerol 3-phosphate. Second, the mitochondrial outer membrane enzyme glycerol-3-phosphate acyltransferase esterifies an acyl-group to the sn-1 position of sn-glycerol 3-phosphate to form 1-acyl-sn-glycerol 3-phosphate (lysophosphatidic acid or LPA). Third, the enzyme 1-acyl-sn-glycerol-3-phosphate acyltransferase converts LPA into phosphatidic acid (PA or 1,2-diacyl-sn-glycerol 3-phosphate) by esterifying an acyl-group to the sn-2 position of the glycerol backbone. PA is then transferred to the inner mitochondrial membrane to continue cardiolipin synthesis. Fourth, magnesium-dependent phosphatidate cytidylyltransferase catalyzes the conversion of PA into CDP-diacylglycerol. Fifth, CDP-diacylglycerol--glycerol-3-phosphate 3-phosphatidyltransferase synthesizes phosphatidylglycerophosphate (PGP). Sixth, phosphatidylglycerophosphatase and protein-tyrosine phosphatase dephosphorylates PGP to form phosphatidylglycerol (PG). Last, cardiolipin synthase catalyzes the synthesis of cardiolipin by transferring a phosphatidyl group from a second CDP-diacylglycerol to PG. It requires a divalent metal cation cofactor.

Reactions among these elements:
1. Dihydroxyacetone phosphate + NADH => Glycerol 3-phosphate + NAD; catalysed by Glycerol-3-phosphate dehydrogenase [NAD(+)], cytoplasmic (GPD1)
2. Isododecanoyl-CoA + Glycerol 3-phosphate => Coenzyme A + LysoPA(i-12:0/0:0); catalysed by Glycerol-3-phosphate acyltransferase (GPAM)

Proteins:
Glycerol-3-phosphate dehydrogenase [NAD(+)], cytoplasmic (GPD1, P21695); 1-Acyl-sn-glycerol-3-phosphate acyltransferase epsilon (AGPAT5, Q9NUQ2); Phosphatidate cytidylyltransferase 2 (CDS2, O95674); CDP-diacylglycerol--glycerol-3-phosphate 3-phosphatidyltransferase, mitochondrial (PGS1, Q32NB8); Phosphatidylglycerophosphatase and protein-tyrosine phosphatase 1 (PTPMT1, Q8WUK0); Cardiolipin synthase (CRLS1, Q9UJA2); Glycerol-3-phosphate acyltransferase

Genes in the diagram:
GPAM

Metabolites:
CDP-DG(i-19:0/i-22:0); Coenzyme A; Cytidine monophosphate; Cytidine triphosphate; Dihydroxyacetone phosphate; Glycerol 3-phosphate; Hydrogen Ion; Isododecanoyl-CoA; LysoPA(i-12:0/0:0); NAD; NADH; PG(16:0/16:0); Phosphate; Pyrophosphate; Water

References:
PMID 16678169, PMID 21173190, PMID 22409430, PMID 18238778, PMID 16460752, PMID 24549054, PMID 7772607, PMID 14702039, PMID 17974005